84030.0 (lanl/friendlyNets), a genome-scale metabolic model of Lacrimispora saccharolytica: subsystems with one or two reactions
The model file names no subsystems; reactions are grouped by the subsystem or pathway that their identifiers have in BiGG, VMH, KEGG or MetaCyc, so a group may be only a fragment of its pathway.

- L-Lysine + H+ → Cadaverine + CO2 in the cytosol. L-lysine carboxy-lyase (cadaverine-forming) (EC 4.1.1.18), encoded by QRV19121.1.
- 2-Oxo-6-aminocaproate → delta1-Piperideine-2-carboxylate + H2O + H+ in the cytosol. 6-Amino-2-oxohexanoate cyclation, no gene assigned.
Subsystem: Lysine degradation

- S-Ribosylhomocysteine → Homocysteine + 4-5-dihydroxy-2-3-pentanedione in the cytosol. S-ribosylhomocysteine lyase (EC 4.4.1.21), encoded by QRV19311.1.
Subsystem: S-adenosyl-L-methionine cycle I

- H2O + PPi → 2 Phosphate + H+ in the cytosol. diphosphate phosphohydrolase (EC 3.6.1.1), encoded by QRV18114.1 or QRV19055.1.
Subsystem: (aminomethyl)phosphonate degradation

- ATP + Acetate ⇌ Acetylphosphate + ADP in the cytosol. ATP:acetate phosphotransferase (EC 2.7.2.1, 2.7.2.15), encoded by QRV21266.1.
- Phosphate + Acetyl-CoA ⇌ CoA + Acetylphosphate in the cytosol. acetyl-CoA:phosphate acetyltransferase (EC 2.3.1.8), encoded by QRV21292.1.
Subsystem: Taurine and hypotaurine metabolism

- 2-Deoxy-D-gluconate + NAD ⇌ 3-Dehydro-2-deoxy-D-gluconate + NADH + H+ in the cytosol. 2-deoxy-D-gluconate 3-dehydrogenase (EC 1.1.1.125), encoded by QRV20420.1.
Subsystem: 2-deoxy-D-glucose 6-phosphate degradation

- NAD + CoA + Acetaldehyde ⇌ NADH + Acetyl-CoA + H+ in the cytosol. acetaldehyde:NAD+ oxidoreductase (CoA-acetylating) (EC 1.2.1.10), encoded by QRV19150.1 or QRV21321.1 or QRV19389.1 or QRV19150.1 or QRV19400.1 or QRV21609.1.
- 2-Oxoglutarate + L-Phenylalanine ⇌ L-Glutamate + Phenylpyruvate in the cytosol. L-Phenylalanine:2-oxoglutarate aminotransferase (EC 2.6.1.1, 2.6.1.5, 2.6.1.57), encoded by QRV21820.1 or QRV20658.1 or QRV21820.1 or QRV18250.1 or QRV18823.1 or QRV21819.1.
Subsystem: Phenylalanine metabolism

- Estrone 3-sulfate + H2O ⇌ Sulfate + Estrone + H+ in the cytosol. Estrone 3-sulfate sulfohydrolase (EC 3.1.6.1, 3.1.6.2), encoded by QRV20892.1.
Subsystem: Steroid hormone biosynthesis

- L-Aspartate4-semialdehyde + Pyruvate → Dihydrodipicolinate + 2 H2O + H+ in the cytosol. L-Aspartate-4-semialdehyde hydro-lyase (adding pyruvate and cyclizing) (EC 4.2.1.52), encoded by QRV21544.1 or QRV18936.1.
Subsystem: L-lysine biosynthesis I

- Glycerol [cytosol] ⇌ Glycerol [extracellular space]. glycerol transport in/out via diffusion reversible, encoded by QRV20230.1.
Subsystem: glycerol degradation I

- Sedoheptulose 1,7-bisphosphate ⇌ D-Erythrose4-phosphate + Glycerone-phosphate in the cytosol. Sedoheptulose 1,7-bisphosphate D-glyceraldehyde-3-phosphate-lyase (EC 4.1.2.-, 4.1.2.13), encoded by QRV18720.1.
- D-fructose-6-phosphate + Glyceraldehyde3-phosphate ⇌ D-Xylulose5-phosphate + D-Erythrose4-phosphate in the cytosol. D-Fructose 6-phosphate:D-glyceraldehyde-3-phosphate glycolaldehyde transferase (EC 2.2.1.1), encoded by QRV19067.1 or QRV19304.1 or QRV19089.1 or QRV19305.1 or QRV19088.1.
Subsystem: Carbon fixation in photosynthetic organisms

- Lipoate + ATP → Lipoyl-AMP + PPi in the cytosol. ATP:lipoate adenylyltransferase (EC 2.7.7.63), encoded by QRV21583.1 or QRV18096.1.
- (R)-Lipoic acid + ATP → PPi + Lipoyl-AMP in the cytosol. ATP:lipoate adenylyltransferase (EC 2.7.7.63), encoded by QRV21583.1 or QRV18096.1.
Subsystem: Lipoic acid metabolism

- O2 + H2O2 → 2 O2- + 2 H+ in the cytosol. Superoxide:superoxide oxidoreductase (EC 1.15.1.1), encoded by QRV19592.1 or QRV20376.1 or QRV21839.1.
Subsystem: superoxide radicals degradation

- Succinyl-CoA + 3-Oxoadipate + 5 H+ ⇌ 3-Oxoadipyl-CoA + Succinate in the cytosol. Succinyl-CoA:3-oxoadipate CoA-transferase (EC 2.8.3.6), encoded by QRV21322.1 or QRV21323.1.
Subsystem: Benzoate degradation

- psicoselysine ⇌ fructoselysine in the cytosol. fructoselysine 3-epimerase (EC 5.1.3.41), encoded by QRV21638.1 or QRV21632.1.
- fructoselysine + ATP → Fructoselysine 6-phosphate + ADP in the cytosol. rxn11510 (EC 2.7.1.-, 2.7.1.218), encoded by QRV21635.1 or QRV21640.1.
Subsystem: fructoselysine and psicoselysine degradation

- Farnesyldiphosphate + Isopentenyldiphosphate → trans,trans,cis-Geranylgeranyl diphosphate + PPi + H+ in the cytosol. Farnesyl diphosphate:Isopentenyl diphosphate farnesyl cistransferase (EC 2.5.1.-), encoded by QRV21300.1 or QRV18314.1.
Subsystem: rubber biosynthesis

- H2O + L-Tryptophan → NH3 + Pyruvate + indol in the cytosol. L-tryptophan indole-lyase (deaminating; pyruvate-forming) (EC 4.1.99.1), encoded by QRV19569.1.
- 2-Amino-3-carboxymuconate semialdehyde → Quinolinate + H2O in the cytosol. rxn02989, no gene assigned.
Subsystem: Tryptophan metabolism

- Butanal + NADH + H+ ⇌ n-Butanol + NAD in the cytosol. rxn02527 (EC 1.1.1.-), encoded by QRV20611.1 or QRV19774.1.
- ATP + CoA + Acetoacetate → PPi + AMP + H+ + Acetoacetyl-CoA in the cytosol. Acetoacetate:CoA ligase (AMP-forming) (EC 6.2.1.16), encoded by QRV19464.1 or QRV20638.1.
Subsystem: Butanoate metabolism

- Phosphoenolpyruvate + Glycerone ⇌ Pyruvate + Glycerone-phosphate in the cytosol. Phosphoenolpyruvate:glycerone phosphotransferase (EC 2.7.1.121), encoded by QRV21320.1 or QRV21319.1 or QRV21830.1 or QRV20751.1.
Subsystem: glycerol degradation V

- H2O + Cys-Gly ⇌ Glycine + L-Cysteine in the cytosol. L-cysteinylglycine dipeptidase (EC 3.4.11.1, 3.4.11.2, 3.4.11.23), encoded by QRV19633.1 or QRV18171.1.
- 2 GSH + H2O2 → Oxidized glutathione + 2 H2O in the cytosol. Glutathione:hydrogen-peroxide oxidoreductase (EC 1.11.1.9), encoded by QRV20124.1.
Subsystem: Glutathione metabolism

- ADP [cytosol] + Phosphate [cytosol] + 4 H+ [extracellular space] ⇌ H2O [cytosol] + ATP [cytosol] + 3 H+ [cytosol]. F(1)-ATPase (EC 3.6.3.14, 7.1.2.2), encoded by QRV19259.1 or QRV19405.1 or QRV22202.1 or QRV19406.1 or ((QRV19408.1 or QRV19261.1) and (QRV19411.1 or QRV19264.1) and (QRV19403.1 or QRV19404.1) and (QRV19410.1 or QRV19263.1) and (QRV19265.1 or QRV19412.1) and (QRV19262.1 or QRV19409.1)) or QRV19407.1 or QRV19260.1.
- ADP [cytosol] + Phosphate [cytosol] + 4 H+ [extracellular space] → H2O [cytosol] + ATP [cytosol] + 3 H+ [cytosol]. coupling factors (F0, F1 and CF1) (EC 3.6.3.14, 7.1.2.2), no gene assigned.
Subsystem: ATP biosynthesis

- Acetoacetate + H+ + Fumarate ⇌ Fumarylacetoacetate + H2O in the cytosol. 4-fumarylacetoacetate fumarylhydrolase (EC 3.7.1.2), encoded by QRV19321.1.
Subsystem: Tyrosine metabolism

- S-Adenosyl-L-methionine + UroporphyrinogenIII ⇌ Precorrin 1 + S-Adenosyl-homocysteine + H+ in the cytosol. S-adenosyl-L-methionine:uroporphyrinogen-III C-methyltransferase (EC 2.1.1.107), encoded by QRV20235.1.
- S-Adenosyl-L-methionine + Precorrin 1 ⇌ S-Adenosyl-homocysteine + Precorrin 2 in the cytosol. S-adenosyl-L-methionine:precorrin-1 C-methyltransferase (EC 2.1.1.107), encoded by QRV20235.1.
Subsystem: adenosylcobalamin biosynthesis II (aerobic)

- NADH + H+ + Ubiquinone-8 → NAD + Ubiquinol-8 in the cytosol. dihydronicotinamide adenine dinucleotide-coenzyme Q reductase (EC 1.6.5.2, 1.6.5.3, 1.6.5.9), encoded by QRV19183.1 or QRV21324.1.
Subsystem: aerobic respiration I (cytochrome c)

- Geranylgeranyl diphosphate + Isopentenyldiphosphate → pendp + PPi + H+ in the cytosol. geranylgeranyl-diphosphate:isopentenyl-diphosphate transtransferase (EC 2.5.1.81), encoded by QRV19182.1 or QRV21049.1 or QRV19184.1.
Subsystem: ophiobolin F biosynthesis

- NAD + (R)-3-Hydroxybutanoate ⇌ NADH + H+ + Acetoacetate in the cytosol. (R)-3-Hydroxybutanoate:NAD+ oxidoreductase (EC 1.1.1.30), encoded by QRV18130.1.
Subsystem: Synthesis and degradation of ketone bodies

- Selenide + H2O + ATP → Selenophosphate + Phosphate + AMP + 2 H+ in the cytosol. ATP:selenide, water phosphotransferase (EC 2.7.9.3), encoded by QRV18225.1.
Subsystem: Selenocompound metabolism

- ATP + CoA + ocdca → strcoa + PPi + AMP + H+ in the cytosol. acyl-coenzyme A ligase (EC 6.2.1.3), encoded by QRV19464.1 or QRV20638.1.
- ATP + CoA + Myristic acid → Myristoyl-CoA + PPi + AMP + H+ in the cytosol. acyl-coenzyme A ligase (EC 6.2.1.3), encoded by QRV19464.1 or QRV20638.1.
Subsystem: long-chain fatty acid activation

- 4-Nitrophenyl phosphate + H2O → PNP + Phosphate in the cytosol. 4-Nitrophenyl phosphate phosphohydrolase (EC 3.1.3.1, 3.1.3.2, 3.1.3.41), encoded by QRV20788.1.
Subsystem: Aminobenzoate degradation

- Decanoate + ATP + ACP → PPi + AMP + H+ + Decanoyl-ACP in the cytosol. acyl-[acyl-carrier-protein] synthetase  (n-C10:0) (EC 6.2.1.20), encoded by QRV21245.1 or QRV19109.1.
Subsystem: 9-decynoate biosynthesis

- L-alanine-D-glutamate ⇌ L-alanine-L-glutamate in the cytosol. L-alanyl-gamma-glutamate epimerase (EC 5.1.1.-, 5.1.1.20), encoded by QRV18568.1.
Subsystem: muropeptide degradation

- ATP + Sedoheptulose7-phosphate → ADP + H+ + Sedoheptulose 1,7-bisphosphate in the cytosol. ATP:Sedoheptulose 7-phosphate 1-phosphotransferase (EC 2.7.1.11), encoded by QRV18161.1 or QRV18975.1 or QRV20939.1.
Subsystem: sedoheptulose bisphosphate bypass

- NAD + CoA + Propanal ⇌ NADH + H+ + Propionyl-CoA in the cytosol. propanal:NAD+ oxidoreductase (CoA-acylating) (EC 1.2.1.-, 1.2.1.87), encoded by QRV21331.1.
Subsystem: Xylene degradation

- (2R,5Z)-4-methyl-5-[2-(phosphonatooxy)ethylidene]-2,5-dihydro-1,3-thiazole-2-carboxylate + 2 H+ + 4-Amino-2-methyl-5-diphosphomethylpyrimidine → CO2 + PPi + Thiamine phosphate in the cytosol. thiamin phosphate synthase (EC 2.5.1.3), encoded by QRV22242.1.
Subsystem: thiamine diphosphate biosynthesis I (E. coli)

- CTP + Mo-molybdopterin ⇌ MCD + PPi in the cytosol. molybdenum cofactor cytidylyltransferase (EC 2.7.7.76), encoded by QRV20911.1 or QRV18198.1 or QRV20910.1.
Subsystem: cytidylyl molybdenum cofactor biosynthesis

- FMNH2 + DMAP ⇌ 3,3,4,5-tetramethyl-7-[(2S,3S,4R)-2,3,4-trihydroxy-5-(phosphonatooxy)pentyl]-2,3-dihydro-1H,7H-naphtho[1,8-fg]pteridine-9,11(8H,10H)-dione + Phosphate in the cytosol. rxn46694_c0 (EC 2.5.1.129), encoded by QRV19177.1.
Subsystem: prenylated FMNH2 biosynthesis

- 2 Oxidized-ferredoxins + H2O + CO ⇌ 2 Reduced-ferredoxins + CO2 + 3 H+ in the cytosol. rxn40505_c0 (EC 1.2.7.4), encoded by QRV18313.1.
Subsystem: reductive acetyl coenzyme A pathway I (homoacetogenic bacteria)

- NAD + CoA + Pyruvate → NADH + CO2 + Acetyl-CoA in the cytosol. pyruvate:NAD+ 2-oxidoreductase (CoA-acetylating) (EC 1.2.1.-, 1.2.1.M10, 1.2.4.1), encoded by QRV21582.1 or QRV20436.1 or QRV18095.1.
Subsystem: pyruvate fermentation to acetate and lactate I

- Oxidized-flavodoxins + H2O + 1-Hydroxy-2-methyl-2-butenyl 4-diphosphate ⇌ Reduced-flavodoxins + 2 H+ + 2-C-methyl-D-erythritol2-4-cyclodiphosphate in the cytosol. rxn43581_c0 (EC 1.17.7.3), encoded by QRV21296.1.
Subsystem: methylerythritol phosphate pathway I

- Phosphate + Maltotetraose → Glucose-1-phosphate + Amylotriose in the cytosol. maltodextrin phosphorylase (EC 2.4.1.1), encoded by QRV18214.1 or QRV20404.1.
Subsystem: glycogen degradation I

- H2O2 + 2-Oxo-6-aminocaproate → 5-Aminopentanoate + H2O + CO2 in the cytosol. RXN-8243, no gene assigned.
Subsystem: L-lysine degradation VII

- 1-4-Dihydroxy-2-naphthoate + Farnesylfarnesylgeraniol → CO2 + PPi + 2-Demethylmenaquinol 8 in the cytosol. 1,4-dihydroxy-2-naphthoate octaprenyltransferase (EC 2.5.1.74), no gene assigned.
- S-Adenosyl-L-methionine + 2-Demethylmenaquinol 8 → S-Adenosyl-homocysteine + H+ + Menaquinol 8 in the cytosol. S-adenosylmethione:2-demthylmenaquinole methyltransferase (menaquinone 8) (EC 2.1.1.163), no gene assigned.
Subsystem: superpathway of chorismate metabolism

- UDP-N-acetyl-D-mannosamine + Undecaprenyl diphospho N-acetyl-glucosamine → N-Acetyl-beta-D-mannosaminyl-1,4-N-acetyl-D- glucosaminyldiphosphoundecaprenol + UDP in the cytosol. UDP-N-acetyl-D-mannosamine:N-acetyl-beta-D-glucosaminyldiphosphoundecaprenol beta-1,4-N-acetylmannosaminyltransferase (EC 2.4.1.187), no gene assigned.
Subsystem: poly(ribitol phosphate) wall teichoic acid biosynthesis I (B. subtilis)

- UDP-N-acetylglucosamine + Undecaprenylphosphate → UMP + Undecaprenyl diphospho N-acetyl-glucosamine in the cytosol. UDP-N-acetyl-D-glucosamine:undecaprenyl-phosphate N-acetyl-D-glucosamine phosphotransferase (EC 2.7.8.33), no gene assigned.
Subsystem: enterobacterial common antigen biosynthesis

- 3 H2O + H2S + 6 Oxidized-ferredoxins → 6 H+ + Sulfite + 6 Reduced-ferredoxins in the cytosol. SULFITE-REDUCTASE-FERREDOXIN-RXN (EC 1.8.7.1), no gene assigned.
Subsystem: assimilatory sulfate reduction II